Cardiolipin Biosynthesis CL(10:0/a-13:0/16:0/i-20:0) (SMP0179229, PW180921)

Organism: Homo sapiens
Category: Metabolic

Summary:
Cardiolipin (CL) is an important component of the inner mitochondrial membrane where it constitutes about 20% of the total lipid composition. It is essential for the optimal function of numerous enzymes that are involved in mitochondrial energy metabolism (Wikipedia). Cardiolipin biosynthesis occurs mainly in the mitochondria, but there also exists an alternative synthesis route for CDP-diacylglycerol that takes place in the endoplasmic reticulum. This second route may supplement this pathway. All membrane-localized enzymes are coloured dark green in the image. First, dihydroxyacetone phosphate (or glycerone phosphate) from glycolysis is used by the cytosolic enzyme glycerol-3-phosphate dehydrogenase [NAD(+)] to synthesize sn-glycerol 3-phosphate. Second, the mitochondrial outer membrane enzyme glycerol-3-phosphate acyltransferase esterifies an acyl-group to the sn-1 position of sn-glycerol 3-phosphate to form 1-acyl-sn-glycerol 3-phosphate (lysophosphatidic acid or LPA). Third, the enzyme 1-acyl-sn-glycerol-3-phosphate acyltransferase converts LPA into phosphatidic acid (PA or 1,2-diacyl-sn-glycerol 3-phosphate) by esterifying an acyl-group to the sn-2 position of the glycerol backbone. PA is then transferred to the inner mitochondrial membrane to continue cardiolipin synthesis. Fourth, magnesium-dependent phosphatidate cytidylyltransferase catalyzes the conversion of PA into CDP-diacylglycerol. Fifth, CDP-diacylglycerol--glycerol-3-phosphate 3-phosphatidyltransferase synthesizes phosphatidylglycerophosphate (PGP). Sixth, phosphatidylglycerophosphatase and protein-tyrosine phosphatase dephosphorylates PGP to form phosphatidylglycerol (PG). Last, cardiolipin synthase catalyzes the synthesis of cardiolipin by transferring a phosphatidyl group from a second CDP-diacylglycerol to PG. It requires a divalent metal cation cofactor.

Reactions among these elements:
1. Dihydroxyacetone phosphate + NADH => Glycerol 3-phosphate + NAD; catalysed by Glycerol-3-phosphate dehydrogenase [NAD(+)], cytoplasmic (GPD1)
2. Decanoyl-CoA + Glycerol 3-phosphate => Coenzyme A + LysoPA(10:0/0:0); catalysed by Glycerol-3-phosphate acyltransferase (GPAM), glycerol-3-phosphate acyltransferase
3. LysoPA(10:0/0:0) + Anteisotridecanoyl-CoA => Coenzyme A + PA(10:0/a-13:0); catalysed by 1-Acyl-sn-glycerol-3-phosphate acyltransferase epsilon

Proteins:
Glycerol-3-phosphate dehydrogenase [NAD(+)], cytoplasmic (GPD1, P21695); 1-Acyl-sn-glycerol-3-phosphate acyltransferase epsilon (AGPAT5, Q9NUQ2); Phosphatidate cytidylyltransferase 2 (CDS2, O95674); CDP-diacylglycerol--glycerol-3-phosphate 3-phosphatidyltransferase, mitochondrial (PGS1, Q32NB8); Phosphatidylglycerophosphatase and protein-tyrosine phosphatase 1 (PTPMT1, Q8WUK0); Cardiolipin synthase (CRLS1, Q9UJA2); Glycerol-3-phosphate acyltransferase

Genes in the diagram:
GPAM

Metabolites:
Anteisotridecanoyl-CoA; Coenzyme A; Cytidine monophosphate; Cytidine triphosphate; Decanoyl-CoA; Dihydroxyacetone phosphate; Glycerol 3-phosphate; Hydrogen Ion; LysoPA(10:0/0:0); NAD; NADH; PA(10:0/a-13:0); PG(16:0/16:0); Phosphate; Pyrophosphate; Water

References:
PMID 16678169, PMID 21173190, PMID 22409430, PMID 16460752, PMID 24549054, PMID 7772607, PMID 14702039, PMID 17974005